Glycolysis / Gluconeogenesis - Bacillus sp. Pc3
KEGG pathway bacp00010
Organism: Bacillus sp. Pc3 (Prokaryotes > Bacteria > Bacilli > Bacillus)
Genes are placed on KEGG's reference pathway by orthology. The organism may not use every step.
Class: Metabolism > Carbohydrate metabolism

Glycolysis is the process of converting glucose into pyruvate and generating small amounts of ATP (energy) and NADH (reducing power). It is a central pathway that produces important precursor metabolites: six-carbon compounds of glucose-6P and fructose-6P and three-carbon compounds of glycerone-P, glyceraldehyde-3P, glycerate-3P, phosphoenolpyruvate, and pyruvate. Acetyl-CoA, another important precursor metabolite, is produced by oxidative decarboxylation of pyruvate. When the enzyme genes of this pathway are examined in completely sequenced genomes, the reaction steps of three-carbon compounds from glycerone-P to pyruvate form a conserved core module, which is found in almost all organisms and which sometimes contains operon structures in bacterial genomes. Gluconeogenesis is a synthesis pathway of glucose from noncarbohydrate precursors. It is essentially a reversal of glycolysis with minor variations of alternative paths.

Glycolysis (Embden-Meyerhof pathway), glucose => pyruvate (module M00001, complete in this genome):
(1) alpha-D-Glucose => alpha-D-Glucose 6-phosphate. ATP + alpha-D-Glucose <=> ADP + alpha-D-Glucose 6-phosphate (R01786, EC 2.7.1.2). Catalysed by glucokinase: SB24_17135.
(2) alpha-D-Glucose 6-phosphate <=> D-Fructose 6-phosphate (R13199, EC 5.3.1.9). Catalysed by glucose-6-phosphate isomerase: SB24_14525.
(3) D-Fructose 6-phosphate => D-Fructose 1,6-bisphosphate. ATP + D-Fructose 6-phosphate <=> ADP + D-Fructose 1,6-bisphosphate (R00756, EC 2.7.1.11). Catalysed by 6-phosphofructokinase 1: SB24_15550.
(4) D-Fructose 1,6-bisphosphate <=> Glycerone phosphate + D-Glyceraldehyde 3-phosphate (R01068, EC 4.1.2.13). Catalysed by fructose-bisphosphate aldolase, class II: SB24_11560.
(5) Glycerone phosphate <=> D-Glyceraldehyde 3-phosphate. D-Glyceraldehyde 3-phosphate <=> Glycerone phosphate (R01015, EC 5.3.1.1). Catalysed by triosephosphate isomerase (TIM): tpiA (SB24_13110).
(6) D-Glyceraldehyde 3-phosphate <=> 3-Phospho-D-glyceroyl phosphate. D-Glyceraldehyde 3-phosphate + Orthophosphate + NAD+ <=> 3-Phospho-D-glyceroyl phosphate + NADH + H+ (R01061, EC 1.2.1.12, 1.2.1.59). Catalysed by glyceraldehyde 3-phosphate dehydrogenase (phosphorylating): SB24_13095; glyceraldehyde-3-phosphate dehydrogenase (NAD(P)+) (phosphorylating): SB24_15640. Alternatively: D-Glyceraldehyde 3-phosphate + Orthophosphate + NADP+ <=> 3-Phospho-D-glyceroyl phosphate + NADPH + H+ (R01063, EC 1.2.1.59). Catalysed by glyceraldehyde-3-phosphate dehydrogenase (NAD(P)+) (phosphorylating): SB24_15640.
(7) 3-Phospho-D-glyceroyl phosphate <=> 3-Phospho-D-glycerate. ATP + 3-Phospho-D-glycerate <=> ADP + 3-Phospho-D-glyceroyl phosphate (R01512, EC 2.7.2.3). Catalysed by phosphoglycerate kinase: pgk (SB24_13105).
(8) 3-Phospho-D-glycerate <=> 2-Phospho-D-glycerate. 2-Phospho-D-glycerate <=> 3-Phospho-D-glycerate (R01518, EC 5.4.2.12). Catalysed by 2,3-bisphosphoglycerate-independent phosphoglycerate mutase: SB24_13115.
(9) 2-Phospho-D-glycerate <=> Phosphoenolpyruvate. 2-Phospho-D-glycerate <=> Phosphoenolpyruvate + H2O (R00658, EC 4.2.1.11). Catalysed by enolase 1/2/3: eno (SB24_13120).
(10) Phosphoenolpyruvate => Pyruvate. ATP + Pyruvate <=> ADP + Phosphoenolpyruvate (R00200, EC 2.7.1.40). Catalysed by pyruvate kinase: SB24_15555.

Gluconeogenesis, oxaloacetate => fructose-6P (module M00003, complete in this genome):
(1) Oxaloacetate => Phosphoenolpyruvate. ATP + Oxaloacetate <=> ADP + Phosphoenolpyruvate + CO2 (R00341, EC 4.1.1.49). Catalysed by phosphoenolpyruvate carboxykinase (ATP): SB24_14945.
(2) Phosphoenolpyruvate <=> 2-Phospho-D-glycerate. Reaction R00658 (eno), as in step 9 of module M00001.
(3) 2-Phospho-D-glycerate <=> 3-Phospho-D-glycerate. Reaction R01518 (SB24_13115), as in step 8 of module M00001.
(4) 3-Phospho-D-glycerate <=> 3-Phospho-D-glyceroyl phosphate. Reaction R01512 (pgk), as in step 7 of module M00001.
(5) 3-Phospho-D-glyceroyl phosphate <=> D-Glyceraldehyde 3-phosphate. Reaction R01061 (SB24_13095, SB24_15640), as in step 6 of module M00001. Alternatively: Reaction R01063 (SB24_15640), as in step 6 of module M00001.
(6) D-Glyceraldehyde 3-phosphate <=> Glycerone phosphate. Reaction R01015 (tpiA), as in step 5 of module M00001.
(7) Glycerone phosphate + D-Glyceraldehyde 3-phosphate <=> D-Fructose 1,6-bisphosphate. Reaction R01068 (SB24_11560), as in step 4 of module M00001.
(8) D-Fructose 1,6-bisphosphate => D-Fructose 6-phosphate. D-Fructose 1,6-bisphosphate + H2O <=> D-Fructose 6-phosphate + Orthophosphate (R00762, EC 3.1.3.11). Catalysed by fructose-1,6-bisphosphatase II: glpX (SB24_11575); fructose-1,6-bisphosphatase III: SB24_10260.

Pyruvate oxidation, pyruvate => acetyl-CoA (module M00307, complete in this genome):
(1) Pyruvate + Thiamin diphosphate => 2-(alpha-Hydroxyethyl)thiamine diphosphate. Pyruvate + Thiamin diphosphate <=> 2-(alpha-Hydroxyethyl)thiamine diphosphate + CO2 (R00014, EC 1.2.4.1). Catalysed by pyruvate dehydrogenase E1 component subunit alpha: SB24_02480; pyruvate dehydrogenase E1 component subunit beta: SB24_02475.
(2) 2-(alpha-Hydroxyethyl)thiamine diphosphate + Enzyme N6-(lipoyl)lysine <=> [Dihydrolipoyllysine-residue acetyltransferase] S-acetyldihydrolipoyllysine + Thiamin diphosphate (R03270, EC 1.2.4.1). Catalysed by pyruvate dehydrogenase E1 component subunit alpha: SB24_02480; pyruvate dehydrogenase E1 component subunit beta: SB24_02475.
(3) [Dihydrolipoyllysine-residue acetyltransferase] S-acetyldihydrolipoyllysine <=> Acetyl-CoA + Enzyme N6-(dihydrolipoyl)lysine. Acetyl-CoA + Enzyme N6-(dihydrolipoyl)lysine <=> CoA + [Dihydrolipoyllysine-residue acetyltransferase] S-acetyldihydrolipoyllysine (R02569, EC 2.3.1.12). Catalysed by pyruvate dehydrogenase E2 component (dihydrolipoyllysine-residue acetyltransferase): SB24_05755, SB24_02470.
Alternative to steps 1-3: Pyruvate => Acetyl-CoA. Pyruvate + CoA + NAD+ <=> Acetyl-CoA + CO2 + NADH + H+ (R00209, EC 1.2.1.104). Catalysed by pyruvate dehydrogenase E1 component subunit alpha: SB24_02480; pyruvate dehydrogenase E1 component subunit beta: SB24_02475; dihydrolipoyl dehydrogenase: acoL (SB24_05750), SB24_02465, SB24_17555; pyruvate dehydrogenase E2 component (dihydrolipoyllysine-residue acetyltransferase): SB24_05755, SB24_02470.
(4) Enzyme N6-(dihydrolipoyl)lysine <=> Enzyme N6-(lipoyl)lysine. Enzyme N6-(dihydrolipoyl)lysine + NAD+ <=> Enzyme N6-(lipoyl)lysine + NADH + H+ (R07618, EC 1.8.1.4). Catalysed by dihydrolipoyl dehydrogenase: acoL, SB24_02465, SB24_17555.

Further reactions:
alpha-D-Glucose <=> beta-D-Glucose (R01602, EC 5.1.3.3). Catalysed by aldose 1-epimerase: SB24_00415.
beta-D-Glucose => beta-D-Glucose 6-phosphate. ATP + beta-D-Glucose <=> ADP + beta-D-Glucose 6-phosphate (R01600, EC 2.7.1.2). Catalysed by glucokinase: SB24_17135.
alpha-D-Glucose 6-phosphate <=> beta-D-Glucose 6-phosphate (R02739, EC 5.3.1.9). Catalysed by glucose-6-phosphate isomerase: SB24_14525.
alpha-D-Glucose 6-phosphate <=> beta-D-Fructose 6-phosphate (R02740, EC 5.3.1.9). Catalysed by glucose-6-phosphate isomerase: SB24_14525.
Acetate => Acetyl-CoA. ATP + Acetate + CoA <=> AMP + Diphosphate + Acetyl-CoA (R00235, EC 6.2.1.1). Catalysed by acetyl-CoA synthetase: SB24_15305, SB24_15420.
Acetaldehyde <=> Acetate. Acetaldehyde + NAD+ + H2O <=> Acetate + NADH + H+ (R00710, EC 1.2.1.3). Catalysed by aldehyde dehydrogenase (NAD+): SB24_10315, SB24_15365, SB24_19165.
(S)-Lactate <=> Pyruvate. (S)-Lactate + NAD+ <=> Pyruvate + NADH + H+ (R00703, EC 1.1.1.27). Catalysed by L-lactate dehydrogenase: SB24_08160.
Ethanol <=> Acetaldehyde. Ethanol + NADP+ <=> Acetaldehyde + NADPH + H+ (R00746, EC 1.1.1.2). Catalysed by alcohol dehydrogenase (NADP+): SB24_06980.
Ethanol <=> Acetaldehyde. Ethanol + NAD+ <=> Acetaldehyde + NADH + H+ (R00754, EC 1.1.1.1). Catalysed by S-(hydroxymethyl)glutathione dehydrogenase / alcohol dehydrogenase: SB24_06920, SB24_08025; alcohol dehydrogenase, propanol-preferring: adhP (SB24_00955).
D-Glucose 1-phosphate <=> alpha-D-Glucose 6-phosphate (R00959, EC 5.4.2.2). Catalysed by phosphoglucomutase: SB24_05095.
D-Glucose => alpha-D-Glucose 6-phosphate. Protein N(pi)-phospho-L-histidine + D-Glucose <=> Protein histidine + alpha-D-Glucose 6-phosphate (R02738, EC 2.7.1.199). Catalysed by sugar PTS system EIIA component: SB24_18520; glucose PTS system EIICBA or EIICB component: SB24_02865.
Salicin => Salicin 6-phosphate. Protein N(pi)-phospho-L-histidine + Salicin <=> Protein histidine + Salicin 6-phosphate (R04394, EC 2.7.1.-). Catalysed by sugar PTS system EIIA component: SB24_18520.
Salicin 6-phosphate => beta-D-Glucose 6-phosphate. Salicin 6-phosphate + H2O <=> Salicyl alcohol + beta-D-Glucose 6-phosphate (R05134, EC 3.2.1.86). Catalysed by 6-phospho-beta-glucosidase: SB24_10865; 6-phospho-beta-glucosidase: SB24_10795, SB24_10570, SB24_19010, SB24_08010.
Arbutin => Arbutin 6-phosphate. Protein N(pi)-phospho-L-histidine + Arbutin <=> Protein histidine + Arbutin 6-phosphate (R05132, EC 2.7.1.-). Catalysed by sugar PTS system EIIA component: SB24_18520.
Arbutin 6-phosphate => beta-D-Glucose 6-phosphate. Arbutin 6-phosphate + H2O <=> Hydroquinone + beta-D-Glucose 6-phosphate (R05133, EC 3.2.1.86). Catalysed by 6-phospho-beta-glucosidase: SB24_10865; 6-phospho-beta-glucosidase: SB24_10795, SB24_10570, SB24_19010, SB24_08010.

Compounds on the reference map, across all species:
Pyruvate; Acetyl-CoA; D-Glucose; Acetate; Oxaloacetate; Thiamin diphosphate; Phosphoenolpyruvate; Acetaldehyde; D-Fructose 6-phosphate; D-Glucose 1-phosphate; Glycerone phosphate; D-Glyceraldehyde 3-phosphate; (S)-Lactate; 3-Phospho-D-glycerate; beta-D-Glucose; 3-Phospho-D-glyceroyl phosphate; alpha-D-Glucose; D-Fructose 1,6-bisphosphate; Ethanol; 2-Phospho-D-glycerate; alpha-D-Glucose 6-phosphate; 2,3-Bisphospho-D-glycerate; beta-D-Glucose 6-phosphate; Salicin; 2-(alpha-Hydroxyethyl)thiamine diphosphate; Arbutin; Arbutin 6-phosphate; Salicin 6-phosphate; Enzyme N6-(lipoyl)lysine; Enzyme N6-(dihydrolipoyl)lysine; [Dihydrolipoyllysine-residue acetyltransferase] S-acetyldihydrolipoyllysine

Modules complete in this genome:
Glycolysis, core module involving three-carbon compounds (M00002)
Gluconeogenesis, oxaloacetate => fructose-6P (M00003)
Glycolysis (Embden-Meyerhof pathway), glucose => pyruvate (M00001)
Pyruvate oxidation, pyruvate => acetyl-CoA (M00307)

Related pathways:
Citrate cycle (TCA cycle); Pentose phosphate pathway; Starch and sucrose metabolism; Pyruvate metabolism; Propanoate metabolism; Carbon fixation by Calvin cycle
